One subsystem of Gut microbiome atlas model msp_0450, a genome-scale metabolic model of Clostridiales bacterium UBA4224 (metagenomic species pangenome msp_0450): 43 reactions.
The model file names no subsystems; reactions are grouped by the subsystem or pathway that their identifiers have in BiGG, VMH, KEGG or MetaCyc, so a group may be only a fragment of its pathway.

1. 5-Aminolevulinate hydro-lyase(adding 5-aminolevulinate and, EC 4.2.1.24
   2 5-Aminolevulinate -> 2 H2O + H+ + Porphobilinogen  (cytosol)

2. Porphobilinogen ammonia-lyase (polymerizing), EC 2.5.1.61, 4.3.1.8
   H2O + 4 Porphobilinogen -> 4 NH3 + Hydroxymethylbilane  (cytosol)

3. Hydroxymethylbilane hydro-lyase(cyclizing), EC 4.2.1.75
   Hydroxymethylbilane <-> H2O + UroporphyrinogenIII  (cytosol)

4. S-Adenosyl-L-methionine:uroporphyrin-III C-methyltransferase, EC 2.1.1.107
   2 S-Adenosyl-L-methionine + UroporphyrinogenIII <-> 2 S-Adenosyl-homocysteine + 2 H+ + Precorrin 2  (cytosol)

5. S-Adenosyl-L-methionine:precorrin-4 C20-methyltransferase, EC 2.1.1.130
   S-Adenosyl-L-methionine + H+ + Precorrin 2 <-> S-Adenosyl-homocysteine + Precorrin 3A  (cytosol)

6. S-Adenosyl-L-methionine:1-precorrin-6Y C5,15-methyltransferase, EC 2.1.1.132
   2 S-Adenosyl-L-methionine + Precorrin 6B <-> CO2 + 2 S-Adenosyl-homocysteine + 2 H+ + Precorrin 8  (cytosol)

7. S-Adenosyl-L-methionine:precorrin-3B C17-methyltransferase, EC 2.1.1.131
   S-Adenosyl-L-methionine + Precorrin 3B <-> S-Adenosyl-homocysteine + 2 H+ + Precorrin 4  (cytosol)

8. S-adenosyl-L-methionine:precorrin-4 C11 methyltransferase, EC 2.1.1.133
   S-Adenosyl-L-methionine + Precorrin 4 <-> S-Adenosyl-homocysteine + H+ + Precorrin 5  (cytosol)

9. precorrin-3B C17-methyltransferase, EC 2.1.1.131
   S-Adenosyl-L-methionine + Cobalt-precorrin 3 <-> S-Adenosyl-homocysteine + H+ + Cobalt-precorrin 4  (cytosol)

10. cobalt-precorrin-4 methyltransferase, EC 2.1.1.133
   S-Adenosyl-L-methionine + Cobalt-precorrin 4 <-> S-Adenosyl-homocysteine + Cobalt-precorrin 5  (cytosol)

11. rxn07587, EC 2.1.1.195
   S-Adenosyl-homocysteine + H+ + Cobalt-precorrin 6 -> S-Adenosyl-L-methionine + Cobalt-precorrin 5B  (cytosol)

12. coproporphyrinogen-III:S-adenosyl-L-methionine, EC 1.3.99.22
   2 S-Adenosyl-L-methionine + CoproporphyrinogenIII <-> 2 CO2 + 2 L-Methionine + ProtoporphyrinogenIX + 2 5'-Deoxyadenosine  (cytosol)

13. S-adenosyl-L-methionine:cobalt-factor-II C20-methyltransferase, EC 2.1.1.151
   S-Adenosyl-L-methionine + Cobalt-precorrin 2 <-> S-Adenosyl-homocysteine + Cobalt-factor III  (cytosol)

14. rxn07588, EC 2.1.1.-, 2.1.1.132
   S-Adenosyl-homocysteine + H+ + Cobalt-precorrin 7 -> S-Adenosyl-L-methionine + Cobalt-precorrin 6B  (cytosol)

15. precorrin-6A reductase, EC 1.3.1.54
   NADPH + H+ + Cobalt-precorrin 6 <-> NADP + Cobalt-precorrin 6B  (cytosol)

16. rxn07586, EC 3.7.1.12
   H+ + Acetaldehyde + Cobalt-precorrin 5B -> H2O + Cobalt-precorrin 5  (cytosol)

17. Precorrin 8X 11,12-methylmutase, EC 5.4.1.2
   H+ + Precorrin 8 <-> Hydrogenobyrinate  (cytosol)

18. rxn06887, EC 6.3.5.9
   2 H2O + 2 ATP + 2 L-Glutamine + Hydrogenobyrinate <-> 2 ADP + 2 Phosphate + 2 L-Glutamate + 2 H+ + Hydrogenobyrinate diamide  (cytosol)

19. adenosylcobyric acid synthase (glutamine-hydrolysing), EC 6.3.5.10
   4 H2O + 4 ATP + 4 L-Glutamine + Adenosyl cobyrinate diamide <-> 4 ADP + 4 Phosphate + 4 L-Glutamate + 4 H+ + Adenosylcobyric acid  (cytosol)

20. L-Glutamate:tRNA(Glu) ligase (AMP-forming), EC 6.1.1.17, 6.1.1.24
   ATP + L-Glutamate + H+ + tRNA-Glu -> PPi + AMP + L-Glutamyl-tRNA-Glu  (cytosol)

21. L-glutamate-semialdehyde: NADP+, EC 1.2.1.70
   NADPH + H+ + L-Glutamyl-tRNA-Glu <-> NADP + L-Glutamate1-semialdehyde + tRNA-Glu  (cytosol)

22. (S)-4-Amino-5-oxopentanoate 4,5-aminomutase, EC 5.4.3.8
   5-Aminolevulinate <-> L-Glutamate1-semialdehyde  (cytosol)

23. rxn06979, EC 6.3.1.-
   2 H2O + 2 ATP + 2 L-Glutamine + Cobyrinate <-> 2 ADP + 2 Phosphate + 2 L-Glutamate + 2 H+ + Cob(II)yrinate diamide  (cytosol)

24. adenosylcobyric acid:(R)-1-aminopropan-2-yl phosphate ligase, EC 6.3.1.10
   ATP + (R)-1-Aminopropan-2-yl phosphate + Adenosylcobyric acid <-> ADP + Phosphate + 2 H+ + Adenosyl cobinamide phosphate  (cytosol)

25. Adenosyl cobinamide kinase, EC 2.7.1.156
   ADP + H+ + Adenosyl cobinamide phosphate -> ATP + Adenosyl cobinamide  (cytosol)

26. ATP:cobinamide Cobeta-adenosyltransferase, EC 2.5.1.17
   Triphosphate + Adenosyl cobinamide -> ATP + Cobinamide  (cytosol)

27. adenosylcobyric acid:(R)-1-aminopropan-2-ol ligase (ADP-forming), EC 6.3.1.10
   ADP + Phosphate + H+ + Adenosyl cobinamide -> ATP + 1-Aminopropan-2-ol + Adenosylcobyric acid  (cytosol)

28. Adenosyl cobinamide phosphate guanyltransferase, EC 2.7.7.62
   GTP + H+ + Adenosyl cobinamide phosphate <-> PPi + Adenosylcobinamide-GDP  (cytosol)

29. Adenosylcobalamin 5'-phosphate synthase, EC 2.7.8.26
   alpha-Ribazole + Adenosylcobinamide-GDP <-> GMP + Calomide  (cytosol)

30. cob(I)alamin adenosyltransferase, EC 2.5.1.17
   ATP + Cbl <-> Calomide + Triphosphate  (cytosol)

31. ATP:cob(I)yrinic acid-a,c-diamide Cobeta-adenosyltransferase, EC 2.5.1.17
   Triphosphate + Adenosyl cobyrinate diamide -> ATP + Cob(I)yrinate diamide  (cytosol)

32. rxn04413, EC 2.7.1.156
   GDP + H+ + Adenosyl cobinamide phosphate -> GTP + Adenosyl cobinamide  (cytosol)

33. Uroporphyrinogen-III carboxy-lyase, EC 4.1.1.37
   4 H+ + UroporphyrinogenIII <-> 4 CO2 + CoproporphyrinogenIII  (cytosol)

34. S-Adenosyl-L-methionine:uroporphyrin-III C-methyltransferase, EC 4.99.1.4
   2 H+ + Siroheme -> Sirohydrochlorin + Fe2+  (cytosol)

35. S-Adenosyl-L-methionine:uroporphyrin-III C-methyltransferase, EC 1.3.1.76, 2.1.1.107
   NADH + H+ + Sirohydrochlorin -> NAD + Precorrin 2  (cytosol)

36. Protoporphyrin ferro-lyase, EC 4.99.1.1
   Protoporphyrin + Fe2+ -> Heme + 2 H+  (cytosol)

37. Nicotinate-nucleotide:dimethylbenzimidazole, EC 2.4.2.21
   Nicotinate ribonucleotide + Dimethylbenzimidazole <-> H+ + Niacin + alpha-Ribazole 5'-phosphate  (cytosol)

38. alpha-ribazole 5-phosphate phosphatase, EC 3.1.3.73
   H2O + alpha-Ribazole 5'-phosphate -> Phosphate + H+ + alpha-Ribazole  (cytosol)

39. Uroporphyrinogen I carboxy-lyase, EC 4.1.1.37
   4 H+ + UroporphyrinogenI <-> 4 CO2 + CoproporphyrinogenI  (cytosol)

40. precorrin-6Y:NADP+ oxidoreductase, EC 1.3.1.54
   NADP + Precorrin 6B <-> NADPH + H+ + Precorrin 6A  (cytosol)

41. sirohydrochlorin cobalt-lyase, EC 4.99.1.3
   Cobalt-precorrin 2 -> 2 H+ + Co2+ + Sirohydrochlorin  (cytosol)

42. precorrin-8X methylmutase, EC 5.4.1.2
   Cobalt-precorrin 8 <-> Cobyrinate  (cytosol)

43. L-threonine-O-3-phosphate carboxy-lyase, EC 4.1.1.81
   H+ + L-Threonine phosphate -> CO2 + (R)-1-Aminopropan-2-yl phosphate  (cytosol)

Subsystem: Porphyrin and chlorophyll metabolism